Glutathione metabolism in Helicobacter pylori Sat464
Subsystem of 794851.3 (emmamglass/PATHGENN), a genome-scale metabolic model of Helicobacter pylori Sat464. It holds 9 reactions and 5 genes.
The model file names no subsystems; reactions are grouped by the subsystem or pathway that their identifiers have in BiGG, VMH, KEGG or MetaCyc, so a group may be only a fragment of its pathway.
Gene identifiers with a prefix, such as hpt:HPSAT_02600, appear to be sequence matches in KEGG and can belong to other species.

1. S-adenosylmethioninamine:cadaverine 3-aminopropyltransferase, EC 2.5.1.16
   Cadaverine + S-Adenosylmethioninamine ⇌ Aminopropylcadaverine + H+ + 5-Methylthioadenosine  (cytosol)
   Genes: hpt:HPSAT_02600

2. Isocitrate Dehydrogenase (Nadp+), EC 1.1.1.42
   NADP + Isocitrate → NADPH + CO2 + 2-Oxoglutarate  (cytosol)
   Genes: hpt:HPSAT_00130

3. (5-Glutamyl)-peptide:amino-acid 5-glutamyltransferase, EC 2.3.2.2
   R-S-Glutathione + H2O ⇌ R-S-Cysteinylglycine + L-Glutamate  (cytosol)
   Genes: hpt:HPSAT_05355

4. Glutathione Gamma-Glutamylaminopeptidase, EC 2.3.2.2, 3.4.19.13
   H2O + GSH ⇌ L-Glutamate + Cys-Gly  (cytosol)
   Genes: hpt:HPSAT_05355

5. L-cysteinylglycine dipeptidase, EC 3.4.11.1, 3.4.11.2, 3.4.11.23
   Cys-Gly + H2O ⇌ Glycine + L-Cysteine  (cytosol)
   Genes: hpt:HPSAT_03955

6. Cytosol Aminopeptidase, EC 3.4.11.1, 3.4.11.2, 3.4.11.23
   R-S-Cysteinylglycine + H2O ⇌ R-S-Alanine + Glycine  (cytosol)
   Genes: hpt:HPSAT_03955

7. Glutathione:L-Amino-Acid 5-Glutamyltransferase, EC 2.3.2.2
   L-Amino acid + GSH ⇌ (5-L-Glutamyl)-L-amino acid + Cys-Gly  (cytosol)
   Genes: hpt:HPSAT_05355

8. gamma-L-Glutamyl-L-cysteinyl-glycine:spermidine ligase (ADP-forming), EC 6.3.1.8, 6.3.1.9
   ATP + GSH + Spermidine → Glutathionylspermidine + ADP + Phosphate + H+  (cytosol)
   Genes: gni:GNIT_0241

9. gamma-L-Glutamyl-L-cysteinyl-glycine:spermidine amidase, EC 3.5.1.-, 3.5.1.78
   H2O + Glutathionylspermidine ⇌ GSH + Spermidine  (cytosol)
   Genes: gni:GNIT_0241